One subsystem of 203275.8 (emmamglass/ProbioticsAndWomensHealth), a genome-scale metabolic model of Tannerella forsythia 92A2: 6 reactions and 24 genes.
The model file names no subsystems; reactions are grouped by the subsystem or pathway that their identifiers have in BiGG, VMH, KEGG or MetaCyc, so a group may be only a fragment of its pathway.
The model names genes by KEGG entries, such as lrs:PX52LOC_03356. These are probably homologs, not this organism's own genes.

1. R06099, EC 3.2.1.23
   LacCer + H2O <=> alpha-D-Galactose + Glucocerebroside  (cytosol)
   Genes: lrs:PX52LOC_03356 or tfo:BFO_1381 or tfo:BFO_2553 or tfo:BFO_0450 or tfo:BFO_0300 or vbh:CMV30_05015 or tfo:BFO_2968 or jag:GJA_2345 or bcai:K788_0002101 or tsc:TSC_c19250 or alus:STSP2_02529 or amu:Amuc_1667

2. D-galactosyl-N-acylsphingosine galactohydrolase, EC 3.2.1.46
   Cerebroside + H2O <=> Ceramide + alpha-D-Galactose  (cytosol)
   Genes: wfu:AXE80_06115

3. D-Glucosyl-N-acylsphingosine glucohydrolase, EC 3.2.1.45
   H2O + Glucocerebroside <=> Ceramide + ALPHA-D-GLUCOSE  (cytosol)
   Genes: tfo:BFO_2966 or tfo:BFO_2803

4. Sulfatide sulfohydrolase, EC 3.1.6.1, 3.1.6.8
   Sulfatide + H2O <=> Sulfate + H+ + Cerebroside  (cytosol)
   Genes: oli:FKG96_18630 or ttf:THTE_0881 or spik:EXU85_28155 or hhi:HAH_1496

5. Acylneuraminyl hydrolase, EC 3.2.1.18
   Cerebroside + 5-acetamido-3,5-dideoxy-D-glycero-beta-D-galacto-non-2-ulopyranosonate <=> GM4 + H2O  (cytosol)
   Genes: tpyo:X956_00875 or tfo:BFO_2207 or aab:A4R43_37780 or grw:FTO74_06220

6. Digalactosylceramide galactohydrolase, EC 3.2.1.22
   Digalactosylceramide + H2O <=> beta D-Galactose + Cerebroside  (cytosol)
   Genes: tfo:BFO_1388

Genes: lrs:PX52LOC_03356, tfo:BFO_1381, tfo:BFO_2553, tfo:BFO_0450, tfo:BFO_0300, vbh:CMV30_05015, tfo:BFO_2968, jag:GJA_2345, bcai:K788_0002101, tsc:TSC_c19250, alus:STSP2_02529, amu:Amuc_1667, wfu:AXE80_06115, oli:FKG96_18630, ttf:THTE_0881, spik:EXU85_28155, hhi:HAH_1496, tpyo:X956_00875, tfo:BFO_2207, aab:A4R43_37780, grw:FTO74_06220, tfo:BFO_1388, tfo:BFO_2966, tfo:BFO_2803

Subsystem: Sphingolipid metabolism